One subsystem of Path2Models BMID000000140558, a genome-scale metabolic model of Thermomicrobium roseum (strain ATCC 27502 / DSM 5159 / P-2): 1 reaction and 12 genes.
The model assigns no subsystems; reactions are grouped by the KEGG pathway of their KEGG reaction, so a group may be only a fragment of its pathway. Arrows are two-way because the pipeline did not curate directions.

reaction | equation | compartment | EC | gene rule | PMID
R08034 | 2,4-Diamino-6-nitrotoluene <-> 2,4-Diamino-6-hydroxylaminotoluene | intracellular | 1.12.7.2, 1.12.99.6, 1.2.7.1, 1.2.7.4, 1.2.99.2, 2.1.1.245 | trd_0577 or trd_0578 or trd_1206 or trd_1208 or trd_A0068 or trd_A0564 or trd_A0565 or trd_A0566 or trd_A0776 or trd_A0777 or trd_1877 or trd_1878 | -

Genes: trd_0577, trd_0578, trd_1206, trd_1208, trd_A0068, trd_A0564, trd_A0565, trd_A0566, trd_A0776, trd_A0777, trd_1877, trd_1878

Subsystem: Nitrotoluene degradation